KBase model GCF_001420855.1: Transport, Inner Membrane
Organism: Bacillus thuringiensis
42 reactions and 61 genes.
The model file names no subsystems; reactions are grouped by the subsystem or pathway that their identifiers have in BiGG, VMH, KEGG or MetaCyc, so a group may be only a fragment of its pathway.

1. Urea transport via facilitate diffusion (rxn05667_c0)
   Urea [extracellular space] <-> Urea [cytosol]
   Genes: AQ980_RS11550

2. D-glucosamine transport via PEP:Pyr PTS (rxn05569_c0)
   Phosphoenolpyruvate [cytosol] + GLUM [extracellular space] <-> Pyruvate [cytosol] + D-Glucosamine phosphate [cytosol]
   Genes: AQ980_RS09425

3. D-fructose transport via PEP:Pyr PTS (rxn05560_c0)
   Phosphoenolpyruvate [cytosol] + D-Fructose [extracellular space] <-> Pyruvate [cytosol] + D-fructose-1-phosphate [cytosol]
   Genes: AQ980_RS11130 and AQ980_RS09425

4. mannitol transport via PEP:Pyr PTS (rxn05617_c0)
   Phosphoenolpyruvate [cytosol] + D-Mannitol [extracellular space] <-> Pyruvate [cytosol] + D-mannitol-1-phosphate [cytosol]
   Genes: AQ980_RS09425

5. maltose transport via PEP:Pyr PTS (rxn05607_c0)
   Phosphoenolpyruvate [cytosol] + Maltose [extracellular space] <-> Pyruvate [cytosol] + maltose-6-phosphate [cytosol]
   Genes: AQ980_RS28040 and AQ980_RS09425

6. sucrose transport via PEP:Pyr PTS (rxn05655_c0)
   Phosphoenolpyruvate [cytosol] + Sucrose [extracellular space] <-> Pyruvate [cytosol] + 6-Phosphosucrose [cytosol]
   Genes: AQ980_RS09425

7. Galactitol transport via PEP:Pyr PTS (rxn05567_c0)
   Phosphoenolpyruvate [cytosol] + Dulcose [extracellular space] <-> Pyruvate [cytosol] + Galactitol 1-phosphate [cytosol]
   Genes: AQ980_RS09425

8. N-Acetyl-D-glucosamine transport via PEP:Pyr PTS (rxn05485_c0)
   Phosphoenolpyruvate [cytosol] + N-Acetyl-D-glucosamine [extracellular space] <-> Pyruvate [cytosol] + N-Acetyl-D-glucosamine 6-phosphate [cytosol]
   Genes: AQ980_RS09415 and AQ980_RS09425 and AQ980_RS27715

9. arbutin transport via PEP:Pyr PTS (rxn05501_c0)
   Phosphoenolpyruvate [cytosol] + Ursin [extracellular space] <-> Pyruvate [cytosol] + Arbutin-6P [cytosol]
   Genes: AQ980_RS09425

10. D-sorbitol transport via PEP:Pyr PTS (rxn10184_c0)
   Phosphoenolpyruvate [cytosol] + Sorbitol [extracellular space] <-> Pyruvate [cytosol] + Sorbitol 6-phosphate [cytosol]
   Genes: AQ980_RS09425

11. D-mannose transport via PEP:Pyr PTS (rxn05610_c0)
   Phosphoenolpyruvate [cytosol] + D-Mannose [extracellular space] <-> Pyruvate [cytosol] + D-mannose-6-phosphate [cytosol]
   Genes: AQ980_RS09425

12. D-glucose transport via PEP:Pyr PTS (rxn05226_c0)
   D-Glucose [extracellular space] + Phosphoenolpyruvate [cytosol] <-> Pyruvate [cytosol] + D-glucose-6-phosphate [cytosol]
   Genes: AQ980_RS02675 or (AQ980_RS02675 and AQ980_RS09425) or AQ980_RS28040

13. trehalose transport via PEP:Pyr PTS (rxn02005_c0)
   Phosphoenolpyruvate [cytosol] + TRHL [extracellular space] <-> Pyruvate [cytosol] + Trehalose 6-phosphate [cytosol]
   Genes: AQ980_RS09425 and AQ980_RS26955

14. ATP phosphohydrolase (glycerol-3-phosphate-importing) (rxn05158_c0), EC 3.6.3.20, 7.6.2.j
   H2O [cytosol] + ATP [cytosol] + Glycerol-3-phosphate [extracellular space] -> ADP [cytosol] + Phosphate [cytosol] + H+ [cytosol] + Glycerol-3-phosphate [cytosol]
   Genes: AQ980_RS27305 or AQ980_RS27290 or AQ980_RS27295 or AQ980_RS27300

15. Na+/glutamate symport (rxn05298_c0)
   L-Glutamate [extracellular space] + Na+ [extracellular space] <-> L-Glutamate [cytosol] + Na+ [cytosol]
   Genes: AQ980_RS22480 or AQ980_RS03195

16. nonpolar-amino-acid-transporting ATPase (rxn05161_c0), EC 3.6.3.22
   H2O [cytosol] + ATP [cytosol] + L-Leucine [extracellular space] -> ADP [cytosol] + Phosphate [cytosol] + H+ [cytosol] + L-Leucine [cytosol]
   Genes: AQ980_RS20180 or AQ980_RS20190 or AQ980_RS20170 or AQ980_RS20185 or AQ980_RS20175

17. D-gluconate transport via proton symport, reversible (rxn05571_c0)
   H+ [extracellular space] + GLCN [extracellular space] <-> H+ [cytosol] + GLCN [cytosol]
   Genes: AQ980_RS18160

18. arginine/ornithine antiporter (rxn10131_c0)
   L-Arginine [extracellular space] + Ornithine [cytosol] <-> L-Arginine [cytosol] + Ornithine [extracellular space]
   Genes: AQ980_RS03465 and AQ980_RS18110 and AQ980_RS25105 and AQ980_RS28080

19. nonpolar-amino-acid-transporting ATPase (rxn05219_c0), EC 3.6.3.22
   H2O [cytosol] + ATP [cytosol] + L-Methionine [extracellular space] -> ADP [cytosol] + Phosphate [cytosol] + L-Methionine [cytosol] + H+ [cytosol]
   Genes: AQ980_RS28685 and AQ980_RS04480 and AQ980_RS04470 and AQ980_RS04475 and AQ980_RS28680 and AQ980_RS00765 and AQ980_RS00775

20. ethanesulfonate transport via ABC system (rxn05552_c0)
   H2O [cytosol] + ATP [cytosol] + ethanesulfonate [extracellular space] -> ADP [cytosol] + Phosphate [cytosol] + H+ [cytosol] + ethanesulfonate [cytosol]
   Genes: AQ980_RS15570 and AQ980_RS15575 and AQ980_RS15565

21. ATP phosphohydrolase (taurine-importing) (rxn05172_c0), EC 3.6.3.36, 3.A.1.17.-
   H2O [cytosol] + ATP [cytosol] + Taurine [extracellular space] -> ADP [cytosol] + Phosphate [cytosol] + H+ [cytosol] + Taurine [cytosol]
   Genes: AQ980_RS15570 and AQ980_RS15575 and AQ980_RS15565

22. spermidine transport via ABC system (rxn05175_c0), EC 3.6.3.31
   H2O [cytosol] + ATP [cytosol] + Spermidine [extracellular space] -> ADP [cytosol] + Phosphate [cytosol] + H+ [cytosol] + Spermidine [cytosol]
   Genes: AQ980_RS22985 and AQ980_RS22975 and AQ980_RS22970 and AQ980_RS22980

23. Pantothenate sodium symporter (rxn10180_c0)
   PAN [extracellular space] + Na+ [extracellular space] <-> PAN [cytosol] + Na+ [cytosol]
   Genes: AQ980_RS11980

24. D-methionine transport via ABC system (rxn05183_c0), EC 7.4.2.j
   H2O [cytosol] + ATP [cytosol] + D-Methionine [extracellular space] -> ADP [cytosol] + Phosphate [cytosol] + H+ [cytosol] + D-Methionine [cytosol]
   Genes: AQ980_RS28685 and AQ980_RS04480 and AQ980_RS04470 and AQ980_RS04475 and AQ980_RS28680 and AQ980_RS00765 and AQ980_RS00775

25. putrescine transport via ABC system (rxn05163_c0), EC 3.6.3.31
   H2O [cytosol] + ATP [cytosol] + Putrescine [extracellular space] -> ADP [cytosol] + Phosphate [cytosol] + H+ [cytosol] + Putrescine [cytosol]
   Genes: AQ980_RS22985 and AQ980_RS22980 and AQ980_RS22970 and AQ980_RS22975

26. ATP phosphohydrolase (disaccharide-importing) (rxn05608_c0), EC 3.6.3.18
   H2O [cytosol] + ATP [cytosol] + Amylotriose [extracellular space] -> ADP [cytosol] + Phosphate [cytosol] + H+ [cytosol] + Amylotriose [cytosol]
   Genes: AQ980_RS09665 and AQ980_RS09645 and AQ980_RS09670 and AQ980_RS09660

27. Maltose-ABC transport (rxn05170_c0), EC 3.6.3.18, 3.6.3.19, 3.A.1.1.-
   H2O [cytosol] + ATP [cytosol] + Maltose [extracellular space] -> ADP [cytosol] + Phosphate [cytosol] + H+ [cytosol] + Maltose [cytosol]
   Genes: AQ980_RS09645 or (AQ980_RS09665 and AQ980_RS09670 and AQ980_RS09660)

28. acetoacetate transport via proton symport (rxn05484_c0)
   H+ [extracellular space] + Acetoacetate [extracellular space] <-> H+ [cytosol] + Acetoacetate [cytosol]
   Genes: AQ980_RS13235

29. Butyrate transport via proton symport, reversible (rxn05683_c0)
   H+ [extracellular space] + Butyrate [extracellular space] <-> H+ [cytosol] + Butyrate [cytosol]
   Genes: AQ980_RS13235

30. Isethionate transport via ABC system (rxn05594_c0)
   H2O [cytosol] + ATP [cytosol] + Isethionate [extracellular space] -> ADP [cytosol] + Phosphate [cytosol] + H+ [cytosol] + Isethionate [cytosol]
   Genes: AQ980_RS15570 and AQ980_RS15575 and AQ980_RS15565

31. butanesulfonate transport via ABC system (rxn05512_c0)
   H2O [cytosol] + ATP [cytosol] + butanesulfonate [extracellular space] -> ADP [cytosol] + Phosphate [cytosol] + H+ [cytosol] + butanesulfonate [cytosol]
   Genes: AQ980_RS15570 and AQ980_RS15575 and AQ980_RS15565

32. Glycine betaine transport via ABC system (rxn05181_c0), EC 3.A.1.12.-
   H2O [cytosol] + ATP [cytosol] + BET [extracellular space] -> ADP [cytosol] + Phosphate [cytosol] + H+ [cytosol] + BET [cytosol]
   Genes: (AQ980_RS14915 and AQ980_RS18120 and AQ980_RS18115 and AQ980_RS14905 and AQ980_RS14910) or (AQ980_RS14910 and AQ980_RS18120)

33. formate transport in via proton symport (rxn05559_c0)
   Formate [extracellular space] + H+ [extracellular space] <-> Formate [cytosol] + H+ [cytosol]
   Genes: AQ980_RS11900 and AQ980_RS11080

34. manganese transport in via proton symport (rxn05618_c0), EC 2.A.55.-.-
   Mn2+ [extracellular space] + H+ [extracellular space] -> Mn2+ [cytosol] + H+ [cytosol]
   Genes: AQ980_RS20410

35. monosaccharide-transporting ATPase (rxn05160_c0), EC 3.6.3.17
   H2O [cytosol] + ATP [cytosol] + D-Ribose [extracellular space] -> ADP [cytosol] + Phosphate [cytosol] + H+ [cytosol] + D-Ribose [cytosol]
   Genes: AQ980_RS26800 and AQ980_RS26790 and AQ980_RS26785 and AQ980_RS26795

36. Crotono-betaine ABC transport (rxn05192_c0)
   H2O [cytosol] + ATP [cytosol] + crotonobetaine [extracellular space] -> ADP [cytosol] + Phosphate [cytosol] + H+ [cytosol] + crotonobetaine [cytosol]
   Genes: AQ980_RS14915 and AQ980_RS18120 and AQ980_RS18115 and AQ980_RS14905 and AQ980_RS14910

37. sulfoacetate transport via ABC system (rxn05656_c0)
   H2O [cytosol] + ATP [cytosol] + Sulfoacetate [extracellular space] -> ADP [cytosol] + Phosphate [cytosol] + H+ [cytosol] + Sulfoacetate [cytosol]
   Genes: AQ980_RS15570 and AQ980_RS15575 and AQ980_RS15565

38. maltohexaose transport via ABC system (rxn10174_c0)
   H2O [cytosol] + ATP [cytosol] + Maltohexaose [extracellular space] -> ADP [cytosol] + Phosphate [cytosol] + H+ [cytosol] + Maltohexaose [cytosol]
   Genes: AQ980_RS09665 or AQ980_RS09670 or AQ980_RS09645 or AQ980_RS09660

39. nonpolar-amino-acid-transporting ATPase (rxn05179_c0), EC 3.6.3.22
   H2O [cytosol] + ATP [cytosol] + L-Isoleucine [extracellular space] -> ADP [cytosol] + Phosphate [cytosol] + H+ [cytosol] + L-Isoleucine [cytosol]
   Genes: AQ980_RS20180 or AQ980_RS20190 or AQ980_RS20170 or AQ980_RS20185 or AQ980_RS20175

40. methanesulfonate transport via ABC system (rxn05621_c0)
   H2O [cytosol] + ATP [cytosol] + methanesulfonate [extracellular space] -> ADP [cytosol] + Phosphate [cytosol] + H+ [cytosol] + methanesulfonate [cytosol]
   Genes: AQ980_RS15570 and AQ980_RS15575 and AQ980_RS15565

41. ATP phosphohydrolase (polar-amino-acid-importing) (rxn05155_c0), EC 3.6.3.21, 7.4.2.1
   H2O [cytosol] + ATP [cytosol] + L-Glutamine [extracellular space] -> ADP [cytosol] + Phosphate [cytosol] + L-Glutamine [cytosol] + H+ [cytosol]
   Genes: AQ980_RS26900 and AQ980_RS26910 and AQ980_RS26915 and AQ980_RS28105 and AQ980_RS26905

42. nonpolar-amino-acid-transporting ATPase (rxn05168_c0), EC 3.6.3.22
   H2O [cytosol] + ATP [cytosol] + L-Valine [extracellular space] -> ADP [cytosol] + Phosphate [cytosol] + H+ [cytosol] + L-Valine [cytosol]
   Genes: AQ980_RS20180 or AQ980_RS20190 or AQ980_RS20170 or AQ980_RS20185 or AQ980_RS20175